One subsystem of Gut microbiome atlas model msp_0582, a genome-scale metabolic model of [Clostridium] sp. CAG:632 (metagenomic species pangenome msp_0582): 6 reactions.
The model file names no subsystems; reactions are grouped by the subsystem or pathway that their identifiers have in BiGG, VMH, KEGG or MetaCyc, so a group may be only a fragment of its pathway.

1. Isocitrate:NADP+ oxidoreductase (decarboxylating), EC 1.1.1.42
   NADP + Isocitrate => NADPH + CO2 + 2-Oxoglutarate  (cytosol)

2. glutathione hydralase (periplasmic), EC 2.3.2.2, 3.4.11.4
   H2O + GSH <=> L-Glutamate + Cys-Gly  (cytosol)

3. membrane alanyl aminopeptidase, EC 3.4.11.2, 3.4.11.1, 3.4.11.23, 3.4.13.3
   H2O + Cys-Gly <=> Glycine + L-Cysteine  (cytosol)

4. (5-Glutamyl)-peptide:amino-acid 5-glutamyltransferase, EC 2.3.2.2
   GSH + L-Amino acid <=> Cys-Gly + (5-L-Glutamyl)-L-amino acid  (cytosol)

5. 2'-deoxyribonucleoside-diphosphate:tryparedoxin-disulfide, EC 1.17.4.1
   H2O + 2'-Deoxyribonucleoside diphosphate + Tryparedoxin disulfide => 2 H+ + Ribonucleoside diphosphate + Tryparedoxin  (cytosol)

6. 2'-deoxyribonucleoside-diphosphate:trypanothione-disulfide, EC 1.17.4.1
   TSH + Ribonucleoside diphosphate => H2O + TSST + 2'-Deoxyribonucleoside diphosphate  (cytosol)

Subsystem: Glutathione metabolism